A KEGG organism pathway
Organism: Pseudogemmobacter blasticus (Prokaryotes > Bacteria > Alphaproteobacteria > Pseudogemmobacter) (part 3 of 8)
Genes are placed on KEGG's reference pathway by orthology. The organism may not use every step.

Reaction sequence 31 (genes listed for only part of it):
Step 1: D-Glucose 1-phosphate <=> UDP-glucose. UTP + D-Glucose 1-phosphate <=> Diphosphate + UDP-glucose (R00289, EC 2.7.7.9). Catalysed by UTP--glucose-1-phosphate uridylyltransferase: B6K69_11000.
Step 2: UDP-glucose <=> Amylose. Reaction R00292. No gene is listed for this step.
Step 3: From the substrate of step 1: D-Glucose 1-phosphate <=> ADP-glucose. ATP + D-Glucose 1-phosphate <=> Diphosphate + ADP-glucose (R00948, EC 2.7.7.27). Catalysed by glucose-1-phosphate adenylyltransferase: B6K69_01915.
Step 4: ADP-glucose <=> Amylose. ADP-glucose + Amylose <=> ADP + Amylose (R02421, EC 2.4.1.21). Catalysed by starch synthase: B6K69_01920.
Step 5: Amylose <=> Starch (R02110, EC 2.4.1.18). Catalysed by 1,4-alpha-glucan branching enzyme: B6K69_01910.

Reaction sequence 32:
Step 1: Octanoyl-[acp] <=> [Lipoyl-carrier protein E2]-N6-octanoyl-L-lysine. Octanoyl-[acp] + Lipoyl-carrier protein E2 <=> [Lipoyl-carrier protein E2]-N6-octanoyl-L-lysine + Acyl-carrier protein (R12427, EC 2.3.1.181). Catalysed by lipoyl(octanoyl) transferase: B6K69_16850.
Step 2: [Lipoyl-carrier protein E2]-N6-octanoyl-L-lysine <=> Enzyme N6-(dihydrolipoyl)lysine. [Lipoyl-carrier protein E2]-N6-octanoyl-L-lysine + [Fe-S] cluster scaffold protein carrying a [4Fe-4S]2+ cluster + 2 S-Adenosyl-L-methionine + 2 Reduced [2Fe-2S] ferredoxin + 8 H+ <=> Enzyme N6-(dihydrolipoyl)lysine + [Fe-S] cluster scaffold protein + 2 Hydrogen sulfide + 4 Fe2+ + 2 L-Methionine + 2 5'-Deoxyadenosine + 2 Oxidized [2Fe-2S] ferredoxin (R12423, EC 2.8.1.8). Catalysed by lipoyl synthase: B6K69_02195.
Step 3: From the substrate of step 1: Octanoyl-[acp] <=> [Glycine cleavage system H]-N6-octanoyl-L-lysine. Octanoyl-[acp] + Glycine cleavage system H <=> [Glycine cleavage system H]-N6-octanoyl-L-lysine + Acyl-carrier protein (R12428, EC 2.3.1.181). Catalysed by lipoyl(octanoyl) transferase: B6K69_16850.
Step 4: [Glycine cleavage system H]-N6-octanoyl-L-lysine <=> Dihydrolipoylprotein. [Glycine cleavage system H]-N6-octanoyl-L-lysine + [Fe-S] cluster scaffold protein carrying a [4Fe-4S]2+ cluster + 2 S-Adenosyl-L-methionine + 2 Reduced [2Fe-2S] ferredoxin + 8 H+ <=> Dihydrolipoylprotein + [Fe-S] cluster scaffold protein + 2 Hydrogen sulfide + 4 Fe2+ + 2 L-Methionine + 2 5'-Deoxyadenosine + 2 Oxidized [2Fe-2S] ferredoxin (R12424, EC 2.8.1.8). Catalysed by lipoyl synthase: B6K69_02195.

Reaction sequence 33:
Step 1: GMP <=> Guanosine. GMP + H2O <=> Guanosine + Orthophosphate (R01227, EC 3.1.3.5). Catalysed by 5'/3'-nucleotidase: B6K69_02830; 5'-nucleotidase / UDP-sugar diphosphatase: B6K69_07485.
Step 2: Guanosine <=> Guanine. Guanosine + Orthophosphate <=> Guanine + alpha-D-Ribose 1-phosphate (R02147, EC 2.4.2.1). Catalysed by purine-nucleoside phosphorylase: B6K69_06965; purine-nucleoside phosphorylase: B6K69_07545; purine-nucleoside/S-methyl-5'-thioadenosine phosphorylase / adenosine deaminase: B6K69_08430.
Step 3: Guanine <=> Xanthine. Guanine + H2O <=> Xanthine + Ammonia (R01676, EC 3.5.4.3). Catalysed by guanine deaminase: B6K69_05805.
Step 4: Xanthine <=> Urate. Reaction R02103 (B6K69_07325, B6K69_07330), as in step 7 of reaction sequence 17.

Reaction sequence 34:
Step 1: 3-Phospho-D-glycerate <=> 3-Phosphonooxypyruvate. 3-Phospho-D-glycerate + NAD+ <=> 3-Phosphonooxypyruvate + NADH + H+ (R01513, EC 1.1.1.95). Catalysed by D-3-phosphoglycerate dehydrogenase / 2-oxoglutarate reductase: B6K69_12400.
Step 2: 3-Phosphonooxypyruvate <=> O-Phospho-L-serine. O-Phospho-L-serine + 2-Oxoglutarate <=> 3-Phosphonooxypyruvate + L-Glutamate (R04173, EC 2.6.1.52). Catalysed by phosphoserine aminotransferase: B6K69_12405.
Step 3: O-Phospho-L-serine <=> L-Serine. O-Phospho-L-serine + H2O <=> L-Serine + Orthophosphate (R00582, EC 3.1.3.3). Catalysed by phosphoserine phosphatase: B6K69_12410.

Reaction sequence 35:
Step 1: Dimethylallyl diphosphate + Isopentenyl diphosphate <=> Geranyl diphosphate. Dimethylallyl diphosphate + Isopentenyl diphosphate <=> Diphosphate + Geranyl diphosphate (R01658, EC 2.5.1.1). Catalysed by farnesyl diphosphate synthase: B6K69_11905; geranylgeranyl diphosphate synthase, type II: B6K69_00175.
Step 2: Geranyl diphosphate + Isopentenyl diphosphate <=> trans,trans-Farnesyl diphosphate. Geranyl diphosphate + Isopentenyl diphosphate <=> Diphosphate + trans,trans-Farnesyl diphosphate (R02003, EC 2.5.1.10). Catalysed by farnesyl diphosphate synthase: B6K69_11905; geranylgeranyl diphosphate synthase, type II: B6K69_00175.
Step 3: trans,trans-Farnesyl diphosphate + Isopentenyl diphosphate <=> Geranylgeranyl diphosphate. trans,trans-Farnesyl diphosphate + Isopentenyl diphosphate <=> Diphosphate + Geranylgeranyl diphosphate (R02061, EC 2.5.1.29). Catalysed by geranylgeranyl diphosphate synthase, type II: B6K69_00175.

Reaction sequence 36:
Step 1: L-Glutamate <=> L-Glutamyl 5-phosphate. ATP + L-Glutamate <=> ADP + L-Glutamyl 5-phosphate (R00239, EC 2.7.2.11). Catalysed by glutamate 5-kinase: B6K69_04530.
Step 2: L-Glutamyl 5-phosphate <=> L-Glutamate 5-semialdehyde. L-Glutamate 5-semialdehyde + Orthophosphate + NADP+ <=> L-Glutamyl 5-phosphate + NADPH + H+ (R03313, EC 1.2.1.41). Catalysed by glutamate-5-semialdehyde dehydrogenase: B6K69_04525.
Step 3: L-Glutamate 5-semialdehyde <=> (S)-1-Pyrroline-5-carboxylate. L-Glutamate 5-semialdehyde <=> (S)-1-Pyrroline-5-carboxylate + H2O (R03314). Non-enzymatic.
Step 4: (S)-1-Pyrroline-5-carboxylate <=> L-Proline. L-Proline + NADP+ <=> (S)-1-Pyrroline-5-carboxylate + NADPH + H+ (R01251, EC 1.5.1.2). Catalysed by pyrroline-5-carboxylate reductase: B6K69_06725.

Reaction sequence 37:
Step 1: Choline <=> Betaine aldehyde. Choline + Acceptor <=> Betaine aldehyde + Reduced acceptor (R01025, EC 1.1.99.1). Catalysed by choline dehydrogenase: B6K69_05575.
Step 2: Betaine aldehyde <=> Betaine. Betaine aldehyde + NAD+ + H2O <=> Betaine + NADH + 2 H+ (R02565, EC 1.2.1.8). Catalysed by betaine-aldehyde dehydrogenase: B6K69_05580. Alternatively: Betaine aldehyde + NADP+ + H2O <=> Betaine + NADPH + 2 H+ (R02566, EC 1.2.1.8). Catalysed by betaine-aldehyde dehydrogenase: B6K69_05580.

Reaction sequence 38:
Step 1: Phosphatidylethanolamine <=> Phosphatidyl-N-methylethanolamine. S-Adenosyl-L-methionine + Phosphatidylethanolamine <=> S-Adenosyl-L-homocysteine + Phosphatidyl-N-methylethanolamine (R02056, EC 2.1.1.17). Catalysed by phosphatidylethanolamine/phosphatidyl-N-methylethanolamine N-methyltransferase: B6K69_16375.
Step 2: Phosphatidyl-N-methylethanolamine <=> Phosphatidyl-N-dimethylethanolamine. S-Adenosyl-L-methionine + Phosphatidyl-N-methylethanolamine <=> S-Adenosyl-L-homocysteine + Phosphatidyl-N-dimethylethanolamine (R03424, EC 2.1.1.71). Catalysed by phosphatidylethanolamine/phosphatidyl-N-methylethanolamine N-methyltransferase: B6K69_16375.
Step 3: Phosphatidyl-N-dimethylethanolamine <=> Phosphatidylcholine. S-Adenosyl-L-methionine + Phosphatidyl-N-dimethylethanolamine <=> S-Adenosyl-L-homocysteine + Phosphatidylcholine (R01320, EC 2.1.1.71). Catalysed by phosphatidylethanolamine/phosphatidyl-N-methylethanolamine N-methyltransferase: B6K69_16375.

Reaction sequence 39:
Step 1: Phosphatidate <=> CDP-diacylglycerol. CTP + Phosphatidate <=> Diphosphate + CDP-diacylglycerol (R01799, EC 2.7.7.41). Catalysed by phosphatidate cytidylyltransferase: B6K69_01075, B6K69_03130.
Step 2: CDP-diacylglycerol <=> Phosphatidylserine. CDP-diacylglycerol + L-Serine <=> CMP + Phosphatidylserine (R01800, EC 2.7.8.8). Catalysed by CDP-diacylglycerol---serine O-phosphatidyltransferase: B6K69_05135.
Step 3: Phosphatidylserine <=> Phosphatidylethanolamine. Phosphatidylserine <=> Phosphatidylethanolamine + CO2 (R02055, EC 4.1.1.65). Catalysed by phosphatidylserine decarboxylase: B6K69_05140.

Reaction sequence 40:
Step 1: Carbamoyl phosphate + L-Ornithine <=> L-Citrulline. Carbamoyl phosphate + L-Ornithine <=> Orthophosphate + L-Citrulline (R01398, EC 2.1.3.3). Catalysed by ornithine carbamoyltransferase: B6K69_06080.
Step 2: L-Citrulline + L-Aspartate <=> N-(L-Arginino)succinate. ATP + L-Citrulline + L-Aspartate <=> AMP + Diphosphate + N-(L-Arginino)succinate (R01954, EC 6.3.4.5). Catalysed by argininosuccinate synthase: B6K69_10830.
Step 3: N-(L-Arginino)succinate <=> L-Arginine + Fumarate. N-(L-Arginino)succinate <=> Fumarate + L-Arginine (R01086, EC 4.3.2.1). Catalysed by argininosuccinate lyase: B6K69_09700.

Reaction sequence 41:
Step 1: D-Fructose 6-phosphate <=> D-Mannose 6-phosphate. D-Mannose 6-phosphate <=> D-Fructose 6-phosphate (R00772, EC 5.3.1.8). Catalysed by mannose-1-phosphate guanylyltransferase / mannose-6-phosphate isomerase: B6K69_13385.
Step 2: D-Mannose 6-phosphate <=> D-Mannose 1-phosphate (R01818, EC 5.4.2.8). Catalysed by phosphomannomutase: B6K69_13390.
Step 3: D-Mannose 1-phosphate <=> GDP-mannose. GTP + D-Mannose 1-phosphate <=> Diphosphate + GDP-mannose (R00885, EC 2.7.7.13). Catalysed by mannose-1-phosphate guanylyltransferase / mannose-6-phosphate isomerase: B6K69_13385.

Reaction sequence 42:
Step 1: L-Serine <=> O-Acetyl-L-serine. L-Serine + Acetyl-CoA <=> O-Acetyl-L-serine + CoA (R00586, EC 2.3.1.30). Catalysed by serine O-acetyltransferase: B6K69_01065, B6K69_13430.
Step 2: O-Acetyl-L-serine + Hydrogen sulfide <=> L-Cysteine. O-Acetyl-L-serine + Hydrogen sulfide <=> L-Cysteine + Acetate (R00897, EC 2.5.1.47). Catalysed by cysteine synthase: B6K69_15300, B6K69_16985.

Reaction sequence 43:
Step 1: L-Arginine <=> L-Ornithine. L-Arginine + H2O <=> L-Ornithine + Urea (R00551, EC 3.5.3.1). Catalysed by arginase: B6K69_11060.
Step 2: L-Ornithine <=> Putrescine. L-Ornithine <=> Putrescine + CO2 (R00670, EC 4.1.1.17). Catalysed by ornithine decarboxylase: B6K69_03830.

Reaction sequence 44:
Step 1: L-Glutamate <=> gamma-L-Glutamyl-L-cysteine. ATP + L-Glutamate + L-Cysteine <=> ADP + Orthophosphate + gamma-L-Glutamyl-L-cysteine (R00894, EC 6.3.2.2). Catalysed by glutamate---cysteine ligase: B6K69_14065.
Step 2: gamma-L-Glutamyl-L-cysteine <=> Glutathione. ATP + gamma-L-Glutamyl-L-cysteine + Glycine <=> ADP + Orthophosphate + Glutathione (R00497, EC 6.3.2.3). Catalysed by glutathione synthase: B6K69_06680.

Reaction sequence 45:
Step 1: (S)-Malate <=> Pyruvate + CO2. (S)-Malate + NADP+ <=> Pyruvate + CO2 + NADPH + H+ (R00216, EC 1.1.1.40). Catalysed by malate dehydrogenase (oxaloacetate-decarboxylating)(NADP+): B6K69_10845, B6K69_14835.
Step 2: Pyruvate <=> Phosphoenolpyruvate. ATP + Pyruvate + Orthophosphate <=> AMP + Phosphoenolpyruvate + Diphosphate (R00206, EC 2.7.9.1). Catalysed by pyruvate, orthophosphate dikinase: B6K69_16730.

Reaction sequence 46:
Step 1: L-Proline <=> (S)-1-Pyrroline-5-carboxylate. L-Proline + Quinone <=> (S)-1-Pyrroline-5-carboxylate + Hydroquinone (R01253, EC 1.5.5.2). Catalysed by RHH-type transcriptional regulator, proline utilization regulon repressor / proline dehydrogenase / delta 1-pyrroline-5-carboxylate dehydrogenase: B6K69_05680.
Step 2: (S)-1-Pyrroline-5-carboxylate <=> L-Glutamate 5-semialdehyde. L-Glutamate 5-semialdehyde <=> (S)-1-Pyrroline-5-carboxylate + H2O (R03314). Non-enzymatic.
Step 3: L-Glutamate 5-semialdehyde <=> L-Glutamate. L-Glutamate 5-semialdehyde + NADP+ + H2O <=> L-Glutamate + NADPH + H+ (R13148, EC 1.2.1.88). Catalysed by RHH-type transcriptional regulator, proline utilization regulon repressor / proline dehydrogenase / delta 1-pyrroline-5-carboxylate dehydrogenase: B6K69_05680.

Reaction sequence 47:
Step 1: UDP-glucose <=> UDP-glucuronate. UDP-glucose + H2O + 2 NAD+ <=> UDP-glucuronate + 2 NADH + 2 H+ (R00286, EC 1.1.1.22). Catalysed by UDPglucose 6-dehydrogenase: B6K69_14390.
Step 2: UDP-glucuronate <=> UDP-D-galacturonate (R01385, EC 5.1.3.6). Catalysed by UDP-glucuronate 4-epimerase: B6K69_03590.

Reaction sequence 48 (genes listed for only part of it):
Step 1: Palmitoyl-CoA <=> trans-Hexadec-2-enoyl-CoA. Palmitoyl-CoA + FAD <=> trans-Hexadec-2-enoyl-CoA + FADH2 (R01279, EC 1.3.8.7). Catalysed by acyl-CoA dehydrogenase: B6K69_06585.
Step 2: trans-Hexadec-2-enoyl-CoA <=> (S)-3-Hydroxyhexadecanoyl-CoA. (S)-3-Hydroxyhexadecanoyl-CoA <=> trans-Hexadec-2-enoyl-CoA + H2O (R04738, EC 4.2.1.17). Catalysed by 3-hydroxyacyl-CoA dehydrogenase / enoyl-CoA hydratase / 3-hydroxybutyryl-CoA epimerase: B6K69_06785.
Step 3: (S)-3-Hydroxyhexadecanoyl-CoA <=> 3-Oxopalmitoyl-CoA. (S)-3-Hydroxyhexadecanoyl-CoA + NAD+ <=> 3-Oxopalmitoyl-CoA + NADH + H+ (R04737, EC 1.1.1.35). Catalysed by 3-hydroxyacyl-CoA dehydrogenase / enoyl-CoA hydratase / 3-hydroxybutyryl-CoA epimerase: B6K69_06785; 3-hydroxyacyl-CoA dehydrogenase: B6K69_04105.
Step 4: 3-Oxopalmitoyl-CoA <=> Tetradecanoyl-CoA + Acetyl-CoA. Reaction R03991. No gene is listed for this step.
Step 5: Tetradecanoyl-CoA <=> trans-Tetradec-2-enoyl-CoA. Tetradecanoyl-CoA + FAD <=> trans-Tetradec-2-enoyl-CoA + FADH2 (R03990, EC 1.3.8.7). Catalysed by acyl-CoA dehydrogenase: B6K69_06585.
Step 6: trans-Tetradec-2-enoyl-CoA <=> (S)-3-Hydroxytetradecanoyl-CoA. (S)-3-Hydroxytetradecanoyl-CoA <=> trans-Tetradec-2-enoyl-CoA + H2O (R04740, EC 4.2.1.17). Catalysed by 3-hydroxyacyl-CoA dehydrogenase / enoyl-CoA hydratase / 3-hydroxybutyryl-CoA epimerase: B6K69_06785.
Step 7: (S)-3-Hydroxytetradecanoyl-CoA <=> 3-Oxotetradecanoyl-CoA. (S)-3-Hydroxytetradecanoyl-CoA + NAD+ <=> 3-Oxotetradecanoyl-CoA + NADH (R04739, EC 1.1.1.35). Catalysed by 3-hydroxyacyl-CoA dehydrogenase / enoyl-CoA hydratase / 3-hydroxybutyryl-CoA epimerase: B6K69_06785; 3-hydroxyacyl-CoA dehydrogenase: B6K69_04105.
Step 8: 3-Oxotetradecanoyl-CoA <=> Lauroyl-CoA + Acetyl-CoA. Reaction R03858. No gene is listed for this step.
Step 9: Lauroyl-CoA <=> 2-trans-Dodecenoyl-CoA. Lauroyl-CoA + FAD <=> 2-trans-Dodecenoyl-CoA + FADH2 (R03857, EC 1.3.8.7). Catalysed by acyl-CoA dehydrogenase: B6K69_06585.
Step 10: 2-trans-Dodecenoyl-CoA <=> (S)-3-Hydroxydodecanoyl-CoA. (S)-3-Hydroxydodecanoyl-CoA <=> 2-trans-Dodecenoyl-CoA + H2O (R04170, EC 4.2.1.17). Catalysed by 3-hydroxyacyl-CoA dehydrogenase / enoyl-CoA hydratase / 3-hydroxybutyryl-CoA epimerase: B6K69_06785.
Step 11: (S)-3-Hydroxydodecanoyl-CoA <=> 3-Oxododecanoyl-CoA. (S)-3-Hydroxydodecanoyl-CoA + NAD+ <=> 3-Oxododecanoyl-CoA + NADH + H+ (R04741, EC 1.1.1.35). Catalysed by 3-hydroxyacyl-CoA dehydrogenase / enoyl-CoA hydratase / 3-hydroxybutyryl-CoA epimerase: B6K69_06785; 3-hydroxyacyl-CoA dehydrogenase: B6K69_04105.
Step 12: 3-Oxododecanoyl-CoA <=> Decanoyl-CoA + Acetyl-CoA. Reaction R04742. No gene is listed for this step.
Step 13: Decanoyl-CoA <=> trans-Dec-2-enoyl-CoA. Decanoyl-CoA + FAD <=> trans-Dec-2-enoyl-CoA + FADH2 (R04754, EC 1.3.8.7). Catalysed by acyl-CoA dehydrogenase: B6K69_06585.
Step 14: trans-Dec-2-enoyl-CoA <=> (S)-Hydroxydecanoyl-CoA. (S)-Hydroxydecanoyl-CoA <=> trans-Dec-2-enoyl-CoA + H2O (R04744, EC 4.2.1.17). Catalysed by 3-hydroxyacyl-CoA dehydrogenase / enoyl-CoA hydratase / 3-hydroxybutyryl-CoA epimerase: B6K69_06785.
Step 15: (S)-Hydroxydecanoyl-CoA <=> 3-Oxodecanoyl-CoA. (S)-Hydroxydecanoyl-CoA + NAD+ <=> 3-Oxodecanoyl-CoA + NADH + H+ (R04743, EC 1.1.1.35). Catalysed by 3-hydroxyacyl-CoA dehydrogenase: B6K69_04105.
Step 16: 3-Oxodecanoyl-CoA <=> Octanoyl-CoA + Acetyl-CoA. Reaction R03778. No gene is listed for this step.
Step 17: Octanoyl-CoA <=> trans-Oct-2-enoyl-CoA. Octanoyl-CoA + FAD <=> trans-Oct-2-enoyl-CoA + FADH2 (R03777, EC 1.3.8.7). Catalysed by acyl-CoA dehydrogenase: B6K69_06585.
Step 18: trans-Oct-2-enoyl-CoA <=> (S)-3-Hydroxyoctanoyl-CoA. (S)-3-Hydroxyoctanoyl-CoA <=> trans-Oct-2-enoyl-CoA + H2O (R04746, EC 4.2.1.17). Catalysed by 3-hydroxyacyl-CoA dehydrogenase / enoyl-CoA hydratase / 3-hydroxybutyryl-CoA epimerase: B6K69_06785.
Step 19: (S)-3-Hydroxyoctanoyl-CoA <=> 3-Oxooctanoyl-CoA. (S)-3-Hydroxyoctanoyl-CoA + NAD+ <=> 3-Oxooctanoyl-CoA + NADH + H+ (R04745, EC 1.1.1.35). Catalysed by 3-hydroxyacyl-CoA dehydrogenase / enoyl-CoA hydratase / 3-hydroxybutyryl-CoA epimerase: B6K69_06785; 3-hydroxyacyl-CoA dehydrogenase: B6K69_04105.
Step 20: 3-Oxooctanoyl-CoA <=> Hexanoyl-CoA + Acetyl-CoA. Reaction R04747. No gene is listed for this step.
Step 21: Hexanoyl-CoA <=> trans-Hex-2-enoyl-CoA. Hexanoyl-CoA + FAD <=> trans-Hex-2-enoyl-CoA + FADH2 (R04751, EC 1.3.8.7). Catalysed by acyl-CoA dehydrogenase: B6K69_06585.
Step 22: trans-Hex-2-enoyl-CoA <=> (S)-Hydroxyhexanoyl-CoA. (S)-Hydroxyhexanoyl-CoA <=> trans-Hex-2-enoyl-CoA + H2O (R04749, EC 4.2.1.17). Catalysed by 3-hydroxyacyl-CoA dehydrogenase / enoyl-CoA hydratase / 3-hydroxybutyryl-CoA epimerase: B6K69_06785.
Step 23: (S)-Hydroxyhexanoyl-CoA <=> 3-Oxohexanoyl-CoA. (S)-Hydroxyhexanoyl-CoA + NAD+ <=> 3-Oxohexanoyl-CoA + NADH + H+ (R04748, EC 1.1.1.35). Catalysed by 3-hydroxyacyl-CoA dehydrogenase / enoyl-CoA hydratase / 3-hydroxybutyryl-CoA epimerase: B6K69_06785; 3-hydroxyacyl-CoA dehydrogenase: B6K69_04105.
Step 24: 3-Oxohexanoyl-CoA <=> Butanoyl-CoA + Acetyl-CoA. Acetyl-CoA + Butanoyl-CoA <=> CoA + 3-Oxohexanoyl-CoA (R01177, EC 2.3.1.9). Catalysed by acetyl-CoA C-acetyltransferase: B6K69_06800, B6K69_10430, B6K69_11420, B6K69_14710.
Step 25: Butanoyl-CoA <=> Crotonoyl-CoA. Butanoyl-CoA + FAD <=> FADH2 + Crotonoyl-CoA (R01175, EC 1.3.8.7). Catalysed by acyl-CoA dehydrogenase: B6K69_06585.
Step 26: Crotonoyl-CoA <=> (S)-3-Hydroxybutanoyl-CoA. (S)-3-Hydroxybutanoyl-CoA <=> Crotonoyl-CoA + H2O (R03026, EC 4.2.1.150, 4.2.1.17). Catalysed by short-chain-enoyl-CoA hydratase: B6K69_09975, B6K69_13615; 3-hydroxyacyl-CoA dehydrogenase / enoyl-CoA hydratase / 3-hydroxybutyryl-CoA epimerase: B6K69_06785.
Step 27: (S)-3-Hydroxybutanoyl-CoA <=> Acetoacetyl-CoA. (S)-3-Hydroxybutanoyl-CoA + NAD+ <=> Acetoacetyl-CoA + NADH + H+ (R01975, EC 1.1.1.35). Catalysed by 3-hydroxyacyl-CoA dehydrogenase / enoyl-CoA hydratase / 3-hydroxybutyryl-CoA epimerase: B6K69_06785; 3-hydroxyacyl-CoA dehydrogenase: B6K69_04105.
Step 28: Acetoacetyl-CoA <=> Acetyl-CoA. Reaction R00238 (B6K69_06800, B6K69_10430, B6K69_11420, B6K69_14710), as in step 1 of reaction sequence 2.

Reaction sequence 49 (genes listed for only part of it):
Step 1: Acetyl-CoA <=> Malonyl-CoA. Reaction R00742 (B6K69_04235, B6K69_09740, B6K69_11500, B6K69_04230), as in step 1 of reaction sequence 29.
Step 2: Malonyl-CoA <=> 3-Oxopropanoate. Reaction R00740. No gene is listed for this step.
Step 3: 3-Oxopropanoate <=> 3-Hydroxypropanoate. Reaction R09289. No gene is listed for this step.
Step 4: 3-Hydroxypropanoate <=> 3-Hydroxypropionyl-CoA. Reaction R09286. No gene is listed for this step.
Step 5: 3-Hydroxypropionyl-CoA <=> Propenoyl-CoA. 3-Hydroxypropionyl-CoA <=> Propenoyl-CoA + H2O (R03045, EC 4.2.1.17). Catalysed by 3-hydroxyacyl-CoA dehydrogenase / enoyl-CoA hydratase / 3-hydroxybutyryl-CoA epimerase: B6K69_06785.
Step 6: Propenoyl-CoA <=> Propanoyl-CoA. Propanoyl-CoA + NADP+ <=> Propenoyl-CoA + NADPH + H+ (R00919, EC 1.3.1.-). Catalysed by acrylyl-CoA reductase (NADPH): B6K69_16940.
Step 7: Propanoyl-CoA <=> (S)-Methylmalonyl-CoA. Reaction R01859 (B6K69_05525, B6K69_05550), as in step 12 of reaction sequence 2.
Step 8: (S)-Methylmalonyl-CoA <=> (R)-Methylmalonyl-CoA. Reaction R02765 (B6K69_14940), as in step 13 of reaction sequence 2.
Step 9: (R)-Methylmalonyl-CoA <=> Succinyl-CoA. Reaction R00833 (B6K69_05510), as in step 14 of reaction sequence 2.
Step 10: Succinyl-CoA <=> Succinate. Reaction R00406. No gene is listed for this step.
Step 11: Succinate <=> Fumarate. Reaction R02164 (B6K69_07595, B6K69_07575, B6K69_07605, B6K69_07600), as in step 8 of reaction sequence 4.
Step 12: Fumarate <=> (S)-Malate. Reaction R01082 (B6K69_16370), as in step 9 of reaction sequence 4.
Step 13: (S)-Malate <=> L-Malyl-CoA. Reaction R00406. No gene is listed for this step.
Step 14: L-Malyl-CoA <=> Acetyl-CoA + Glyoxylate. Reaction R00473 (B6K69_09750), as in step 10 of reaction sequence 2.
Step 15: From the product of step 6: Propanoyl-CoA <=> L-erythro-3-Methylmalyl-CoA. Reaction R00934 (B6K69_09750), as in step 9 of reaction sequence 2.
Step 16: L-erythro-3-Methylmalyl-CoA <=> 2-Methylfumaryl-CoA. Reaction R05076 (B6K69_07610), as in step 8 of reaction sequence 2.
Step 17: 2-Methylfumaryl-CoA <=> 3-Methylfumaryl-CoA. Reaction R09283. No gene is listed for this step.
Step 18: 3-Methylfumaryl-CoA <=> (3S)-Citramalyl-CoA. Reaction R09282. No gene is listed for this step.
Step 19: (3S)-Citramalyl-CoA <=> Acetyl-CoA + Pyruvate (R00237, EC 4.1.3.25). Catalysed by malyl-CoA/(S)-citramalyl-CoA lyase: B6K69_09750.

Reaction sequence 50 (genes listed for only part of it):
Step 1: beta-D-Glucose 6-phosphate <=> D-Glucono-1,5-lactone 6-phosphate. Reaction R02736 (B6K69_02545), as in step 1 of reaction sequence 26. Alternatively: beta-D-Glucose 6-phosphate + NAD+ <=> D-Glucono-1,5-lactone 6-phosphate + NADH + H+ (R10907, EC 1.1.1.363). Catalysed by glucose-6-phosphate 1-dehydrogenase: B6K69_02545.
Step 2: D-Glucono-1,5-lactone 6-phosphate <=> 6-Phospho-D-gluconate. Reaction R02035 (B6K69_02540), as in step 2 of reaction sequence 26.
Step 3: 6-Phospho-D-gluconate <=> D-Ribulose 5-phosphate. Reaction R01528 or R10221. No gene is listed for this step.
Step 4: D-Ribulose 5-phosphate <=> D-Xylulose 5-phosphate. Reaction R01529 (B6K69_09490), as in step 13 of reaction sequence 3.
Step 5: From the product of step 3: D-Ribulose 5-phosphate <=> D-Ribose 5-phosphate. Reaction R01056 (B6K69_16440, B6K69_07285), as in step 12 of reaction sequence 3.
Step 6: D-Ribose 5-phosphate + D-Xylulose 5-phosphate <=> Sedoheptulose 7-phosphate + D-Glyceraldehyde 3-phosphate. Reaction R01641 (B6K69_01150, B6K69_09510), as in step 11 of reaction sequence 3.
Step 7: Sedoheptulose 7-phosphate + D-Glyceraldehyde 3-phosphate <=> D-Erythrose 4-phosphate + D-Fructose 6-phosphate. Reaction R08575 (B6K69_06420), as in step 9 of reaction sequence 3.
Step 8: D-Erythrose 4-phosphate + D-Xylulose 5-phosphate <=> D-Fructose 6-phosphate + D-Glyceraldehyde 3-phosphate. Reaction R01067 (B6K69_01150, B6K69_09510), as in step 7 of reaction sequence 3.
Step 9: D-Fructose 6-phosphate <=> alpha-D-Glucose 6-phosphate. Reaction R13199 (B6K69_02535), as in step 2 of reaction sequence 7.
Step 10: alpha-D-Glucose 6-phosphate <=> beta-D-Glucose 6-phosphate (R02739, EC 5.3.1.9). Catalysed by glucose-6-phosphate isomerase: B6K69_02535.

Reaction sequence 51 (genes listed for only part of it):
Step 1: L-Glutamate <=> L-Glutamyl-tRNA(Glu). tRNA(Glu) + L-Glutamate + ATP <=> L-Glutamyl-tRNA(Glu) + Diphosphate + AMP (R05578, EC 6.1.1.17). Catalysed by glutamyl-tRNA synthetase: B6K69_03815, B6K69_06375.
Step 2: L-Glutamyl-tRNA(Glu) <=> (S)-4-Amino-5-oxopentanoate. Reaction R04109. No gene is listed for this step.
Step 3: (S)-4-Amino-5-oxopentanoate <=> 5-Aminolevulinate. 5-Aminolevulinate <=> (S)-4-Amino-5-oxopentanoate (R02272, EC 5.4.3.8). Catalysed by glutamate-1-semialdehyde 2,1-aminomutase: B6K69_13345, B6K69_14730.
Step 4: 5-Aminolevulinate <=> Porphobilinogen. 2 5-Aminolevulinate <=> Porphobilinogen + 2 H2O (R00036, EC 4.2.1.24). Catalysed by porphobilinogen synthase: B6K69_02085.
Step 5: Porphobilinogen <=> Hydroxymethylbilane. 4 Porphobilinogen + H2O <=> Hydroxymethylbilane + 4 Ammonia (R00084, EC 2.5.1.61). Catalysed by hydroxymethylbilane synthase: B6K69_13075.
Step 6: Hydroxymethylbilane <=> Uroporphyrinogen III. Hydroxymethylbilane <=> Uroporphyrinogen III + H2O (R03165, EC 4.2.1.75). Catalysed by uroporphyrinogen-III synthase: B6K69_10385.
Step 7: Uroporphyrinogen III <=> Coproporphyrinogen III. Uroporphyrinogen III <=> Coproporphyrinogen III + 4 CO2 (R03197, EC 4.1.1.37). Catalysed by uroporphyrinogen decarboxylase: B6K69_13070.
Step 8: Coproporphyrinogen III <=> Protoporphyrinogen IX. Coproporphyrinogen III + Oxygen <=> Protoporphyrinogen IX + 2 CO2 + 2 H2O (R03220, EC 1.3.3.3). Catalysed by coproporphyrinogen III oxidase: B6K69_15145. Alternatively: Coproporphyrinogen III + 2 S-Adenosyl-L-methionine <=> Protoporphyrinogen IX + 2 CO2 + 2 L-Methionine + 2 5'-Deoxyadenosine (R06895, EC 1.3.98.3). Catalysed by oxygen-independent coproporphyrinogen III oxidase: B6K69_08265.
Step 9: Protoporphyrinogen IX <=> Protoporphyrin. Protoporphyrinogen IX + 3 Acceptor <=> Protoporphyrin + 3 Reduced acceptor (R12605, EC 1.3.99.-). Catalysed by protoporphyrinogen IX oxidase: B6K69_10910.
Step 10: Protoporphyrin <=> Heme. Protoporphyrin + Fe2+ <=> Heme + 2 H+ (R00310, EC 4.98.1.1). Catalysed by protoporphyrin/coproporphyrin ferrochelatase: B6K69_10750.

Reaction sequence 52 (genes listed for only part of it):
Step 1: D-Ribulose 1,5-bisphosphate <=> 2-Phosphoglycolate + 3-Phospho-D-glycerate. D-Ribulose 1,5-bisphosphate + Oxygen <=> 3-Phospho-D-glycerate + 2-Phosphoglycolate (R03140, EC 4.1.1.39). Catalysed by ribulose-bisphosphate carboxylase large chain: rbcL, B6K69_09495; ribulose-bisphosphate carboxylase small chain: B6K69_07375.
Step 2: 2-Phosphoglycolate <=> Glycolate. 2-Phosphoglycolate + H2O <=> Glycolate + Orthophosphate (R01334, EC 3.1.3.18). Catalysed by phosphoglycolate phosphatase: B6K69_00385, B6K69_09480, B6K69_15100.
Step 3: Glycolate + Oxygen <=> Glyoxylate + Hydrogen peroxide (R00475, EC 1.1.3.15). Catalysed by glycolate dehydrogenase FAD-linked subunit: B6K69_13975; glycolate dehydrogenase FAD-binding subunit: B6K69_13980; glycolate dehydrogenase iron-sulfur subunit: B6K69_13985.
Step 4: Hydrogen peroxide => Oxygen. Reaction R00009. No gene is listed for this step.
Step 5: From the product of step 3: Glyoxylate + L-Glutamate <=> 2-Oxoglutarate + Glycine. Glycine + 2-Oxoglutarate <=> Glyoxylate + L-Glutamate (R00372, EC 2.6.1.44). Catalysed by alanine-glyoxylate transaminase / serine-glyoxylate transaminase / serine-pyruvate transaminase: B6K69_00275.
  Alternative to step 5: Glyoxylate <=> Glycine. L-Alanine + Glyoxylate <=> Pyruvate + Glycine (R00369, EC 2.6.1.44). Catalysed by alanine-glyoxylate transaminase / serine-glyoxylate transaminase / serine-pyruvate transaminase: B6K69_00275.
Step 6: Glycine <=> L-Serine. Reaction R00945 (B6K69_07555, glyA), as in step 1 of reaction sequence 25.
Step 7: L-Serine + Glyoxylate <=> Hydroxypyruvate + Glycine (R00588, EC 2.6.1.45). Catalysed by alanine-glyoxylate transaminase / serine-glyoxylate transaminase / serine-pyruvate transaminase: B6K69_00275.
Step 8: Hydroxypyruvate <=> D-Glycerate. D-Glycerate + NAD+ <=> Hydroxypyruvate + NADH + H+ (R01388, EC 1.1.1.26, 1.1.1.81). Catalysed by glyoxylate reductase: B6K69_07040; glyoxylate/hydroxypyruvate reductase: B6K69_06980. Alternatively: D-Glycerate + NADP+ <=> Hydroxypyruvate + NADPH + H+ (R01392, EC 1.1.1.79, 1.1.1.81). Catalysed by glyoxylate/hydroxypyruvate reductase: B6K69_06980.
Step 9: D-Glycerate <=> 3-Phospho-D-glycerate. Reaction R01514. No gene is listed for this step.
Step 10: From the product of step 7: Glycine <=> Ammonia. Reaction R01221 (B6K69_06355, B6K69_02670, B6K69_07705, gcvT, B6K69_14745, B6K69_06360), as in step 4 of reaction sequence 27.

Reaction sequence 53 (genes listed for only part of it):
Step 1: Uroporphyrinogen III <=> Precorrin 2. 2 S-Adenosyl-L-methionine + Uroporphyrinogen III <=> 2 S-Adenosyl-L-homocysteine + Precorrin 2 (R03194, EC 2.1.1.107). Catalysed by uroporphyrin-III C-methyltransferase: B6K69_03245, B6K69_04400.
Step 2: Precorrin 2 <=> Precorrin 3A. S-Adenosyl-L-methionine + Precorrin 2 <=> S-Adenosyl-L-homocysteine + Precorrin 3A + H+ (R03948, EC 2.1.1.130). Catalysed by precorrin-2/cobalt-factor-2 C20-methyltransferase: B6K69_04430.
Step 3: Precorrin 3A <=> Precorrin 3B. Reaction R05217. No gene is listed for this step.
Step 4: Precorrin 3B <=> Precorrin 4. S-Adenosyl-L-methionine + Precorrin 3B <=> S-Adenosyl-L-homocysteine + Precorrin 4 (R05180, EC 2.1.1.131). Catalysed by precorrin-3B C17-methyltransferase / cobalt-factor III methyltransferase: B6K69_04425.
Step 5: Precorrin 4 <=> Precorrin 5. S-Adenosyl-L-methionine + Precorrin 4 <=> S-Adenosyl-L-homocysteine + Precorrin 5 (R05181, EC 2.1.1.133). Catalysed by precorrin-4/cobalt-precorrin-4 C11-methyltransferase: B6K69_04405.
Step 6: Precorrin 5 <=> Precorrin 6X. Precorrin 6X + Acetate + S-Adenosyl-L-homocysteine <=> Precorrin 5 + S-Adenosyl-L-methionine + H2O (R05219, EC 2.1.1.152). Catalysed by precorrin-6A synthase: B6K69_04395.
Step 7: Precorrin 6X <=> Precorrin 6Y. Precorrin 6Y + NADP+ <=> Precorrin 6X + NADPH + H+ (R05150, EC 1.3.1.54). Catalysed by precorrin-6A/cobalt-precorrin-6A reductase: B6K69_04420.
Step 8: Precorrin 6Y <=> Precorrin 8X. 2 S-Adenosyl-L-methionine + Precorrin 6Y <=> 2 S-Adenosyl-L-homocysteine + Precorrin 8X + CO2 (R05149, EC 2.1.1.132). Catalysed by precorrin-6B C5,15-methyltransferase / cobalt-precorrin-6B C5,C15-methyltransferase: B6K69_04415.
Step 9: Precorrin 8X <=> Hydrogenobyrinate (R05177, EC 5.4.99.61). Catalysed by precorrin-8X/cobalt-precorrin-8 methylmutase: cobH (B6K69_04435).
Step 10: Hydrogenobyrinate <=> Hydrogenobyrinate a,c diamide. Hydrogenobyrinate + 2 L-Glutamine + 2 ATP + 2 H2O <=> Hydrogenobyrinate a,c diamide + 2 Orthophosphate + 2 L-Glutamate + 2 ADP (R05224, EC 6.3.5.9). Catalysed by cobyrinic acid a,c-diamide synthase: B6K69_12315.
Step 11: Hydrogenobyrinate a,c diamide <=> Cob(II)yrinate a,c diamide. Hydrogenobyrinate a,c diamide + Cobalt ion + ATP + H2O <=> Cob(II)yrinate a,c diamide + Orthophosphate + ADP + H+ (R05227, EC 6.6.1.2). Catalysed by cobaltochelatase CobN: B6K69_04440; cobaltochelatase CobS: B6K69_04935; cobaltochelatase CobT: B6K69_04945.

Reaction sequence 54 (genes listed for only part of it):
Step 1: Uroporphyrinogen III <=> Precorrin 2. Reaction R03194 (B6K69_03245, B6K69_04400), as in step 1 of reaction sequence 53.
Step 2: Precorrin 2 <=> Sirohydrochlorin. Reaction R03947. No gene is listed for this step.
Step 3: Sirohydrochlorin <=> Cobalt-sirohydrochlorin. Reaction R05807. No gene is listed for this step.
Step 4: Cobalt-sirohydrochlorin <=> Cobalt-factor III. Cobalt-sirohydrochlorin + S-Adenosyl-L-methionine <=> Cobalt-factor III + S-Adenosyl-L-homocysteine (R05808, EC 2.1.1.151). Catalysed by precorrin-2/cobalt-factor-2 C20-methyltransferase: B6K69_04430.
Step 5: Cobalt-factor III <=> Cobalt-precorrin 4. S-Adenosyl-L-methionine + Cobalt-factor III + Reduced acceptor <=> S-Adenosyl-L-homocysteine + Cobalt-precorrin 4 + Acceptor (R11580, EC 2.1.1.272). Catalysed by precorrin-3B C17-methyltransferase / cobalt-factor III methyltransferase: B6K69_04425.
Step 6: Cobalt-precorrin 4 <=> Cobalt-precorrin 5A. Cobalt-precorrin 4 + S-Adenosyl-L-methionine <=> Cobalt-precorrin 5A + S-Adenosyl-L-homocysteine (R05810, EC 2.1.1.271). Catalysed by precorrin-4/cobalt-precorrin-4 C11-methyltransferase: B6K69_04405.
Step 7: Cobalt-precorrin 5A <=> Cobalt-precorrin 5B. Cobalt-precorrin 5A + H2O <=> Cobalt-precorrin 5B + Acetaldehyde (R07772, EC 3.7.1.12). Catalysed by cobalt-precorrin 5A hydrolase: B6K69_04410.

Name of this pathway: Metabolic pathways - Pseudogemmobacter blasticus
KEGG pathway rbl01100
